Exopolysaccharide biosynthesis - Staphylococcus epidermidis PM221
KEGG pathway sepp00543
Organism: Staphylococcus epidermidis PM221 (Prokaryotes > Bacteria > Bacilli > Staphylococcus)
Derived from the reference map by orthology, which does not show that the pathway is active here.
Class: Metabolism > Glycan biosynthesis and metabolism

[Genes]
* SEB_00214: Serine acetyltransferase [K00640; EC 2.3.1.30]
* SEB_00446: Undecaprenyl-phosphate N-acetylglucosaminyl 1-phosphate transferase [K02851; EC 2.7.8.33, 2.7.8.35]
